Aminobenzoate degradation in an organism or community that the file does not name
Subsystem of Mergem of model_cgriseus translated to metanetx (mergem v1.1.0) (natJimenez/eukaryo_methods), a genome-scale metabolic model of an organism or community that the file does not name. It holds 10 reactions and 72 genes.
The model file names no subsystems; reactions are grouped by the subsystem or pathway that their identifiers have in BiGG, VMH, KEGG or MetaCyc, so a group may be only a fragment of its pathway.

reaction | equation | compartment | EC | gene rule | PMID
Parathion + [Reduced NADPH---hemoprotein reductase] + Oxygen <=> Paraoxon + [Oxidized NADPH---hemoprotein reductase] + Sulfur + H2O | Parathion + [Reduced NADPH---hemoprotein reductase] + Oxygen <-> Paraoxon + [Oxidized NADPH---hemoprotein reductase] + H2O + Sulfur | nuclear | 1.14.14.1 | EGW12186_1 or EGW10541_1 or EGW10540_1 or EGV95895_1 or EGV95493_1 or EGV97337_1 or EGV99122_1 or EGW12818_1 or EGW12817_1 or EGW14144_1 or EGV95894_1 or EGW02827_1 or EGW04178_1 or EGV95491_1 or EGV95172_1 or EGW06423_1 or EGW10675_1 or EGW10542_1 or EGW10678_1 or EGW10673_1 or EGV95492_1 or EGV95496_1 or EGW12471_1 or EGW02098_1 or EGW12121_1 or EGV99123_1 or EGW03894_1 or EGW14815_1 or EGW04815_1 or EGW10545_1 or EGW12122_1 or EGV95175_1 or EGV95494_1 or EGV95893_1 or EGW06426_1 or EGW07350_1 or EGV94226_1 or EGW03088_1 or EGW10676_1 or EGW02097_1 or EGW12120_1 or EGW06422_1 or EGW12472_1 or EGW13565_1 or EGV93386_1 or EGW15275_1 or EGV99309_1 or EGW14145_1 or EGV97799_1 or EGW10674_1 or EGV97335_1 or EGW13195_1 or EGW14816_1 or EGW04814_1 or EGW06420_1 or EGV95174_1 or EGW10677_1 or EGW06425_1 or EGV97526_1 or EGW06424_1 or EGV96296_1 or EGV95173_1 or EGV93515_1 | -
Benzoyl phosphate + H2O <=> Benzoate + Orthophosphate | H2O + Benzoyl phosphate <-> Benzoate + Orthophosphate | nuclear | 3.6.1.7 | EGW02791_1 | -
4-Nitrophenyl phosphate + H2O <=> 4-Nitrophenol + Orthophosphate | 4-Nitrophenyl phosphate + H2O <-> 4-Nitrophenol + Orthophosphate | cytoplasmic | 3.1.3.1, 3.1.3.41 | EGW09022_1 or EGW12202_1 or EGW09023_1 or EGW09020_1 or EGW09024_1 | -
Paraoxon + H2O <=> Diethylphosphoric acid + 4-Nitrophenol | Paraoxon + H2O <-> 4-Nitrophenol + Diethylphosphoric acid | cytoplasmic | 3.1.8.1 | EGW06947_1 or EGW06948_1 | -
Parathion + H2O <=> Diethylthiophosphoric acid + 4-Nitrophenol | Parathion + H2O <-> 4-Nitrophenol + Diethylthiophosphoric acid | cytoplasmic | 3.1.8.1 | EGW06947_1 or EGW06948_1 | -
4-Carboxy-2-hydroxy-6-methoxy-6-oxohexa-2,4-dienoate <=> 2-Pyrone-4,6-dicarboxylate + Methanol | 4-Carboxy-2-hydroxy-6-methoxy-6-oxohexa-2,4-dienoate <-> 2-Pyrone-4,6-dicarboxylate + Methanol | cytoplasmic | - | - | -
Benzoyl phosphate + H2O <=> Benzoate + Orthophosphate | Benzoyl phosphate + H2O <-> Benzoate + Orthophosphate | cytoplasmic | - | - | -
Benzamide + H2O <=> Benzoate + Ammonia | H2O + Benzamide <-> Ammonia + Benzoate | cytoplasmic | 3.5.1.4 | EGV94571_1 | -
4-Nitrophenyl phosphate + H2O <=> 4-Nitrophenol + Orthophosphate | 4-Nitrophenyl phosphate + H2O <-> 4-Nitrophenol + Orthophosphate | extracellular | 3.1.3.1 | EGW09022_1 or EGW09023_1 or EGW09024_1 or EGW09020_1 or EGW12202_1 | -
Parathion + [Reduced NADPH---hemoprotein reductase] + Oxygen <=> Paraoxon + [Oxidized NADPH---hemoprotein reductase] + Sulfur + H2O | Parathion + Oxygen + [Reduced NADPH---hemoprotein reductase] <-> [Oxidized NADPH---hemoprotein reductase] + Paraoxon + H2O + Sulfur | cytoplasmic | 1.14.14.1 | EGV95172_1 or EGV95894_1 or EGW06424_1 or EGW10673_1 or EGW12122_1 or EGW12817_1 or EGV95173_1 or EGW12818_1 or EGW07350_1 or EGW10540_1 or EGW14815_1 or EGW14816_1 or EGW02097_1 or EGV94226_1 or EGW06425_1 or EGV93386_1 or EGV95491_1 or EGV95893_1 or EGV95492_1 or EGV97337_1 or EGV95175_1 or EGW14145_1 or EGW15275_1 or EGW12186_1 or EGW10675_1 or EGW10678_1 or EGV95493_1 or EGW13565_1 or EGV95496_1 or EGV97526_1 or EGW10541_1 or EGW12472_1 or EGV96296_1 or EGV97335_1 or EGW04814_1 or EGW06420_1 or EGW10677_1 or EGW06423_1 or EGW06426_1 or EGV99122_1 or EGW03088_1 or EGW10674_1 or EGW14144_1 or EGV93515_1 or EGW13195_1 or EGW02827_1 or EGW04815_1 or EGW12120_1 or EGV95895_1 or EGW10676_1 or EGV99123_1 or EGV97799_1 or EGW04178_1 or EGW12121_1 or EGW12471_1 or EGW06422_1 or EGW10542_1 or EGW03894_1 or EGV99309_1 or EGV95494_1 or EGW02098_1 or EGV95174_1 or EGW10545_1 | -